Alanine and Aspartate Metabolism in an organism or community that the file does not name
Subsystem of mut_unconstrained (babakml/FBA_perturbation), a genome-scale metabolic model of an organism or community that the file does not name. It holds 3 reactions and 4 genes.
The model file names no subsystems; reactions are grouped by the subsystem or pathway that their identifiers have in BiGG, VMH, KEGG or MetaCyc, so a group may be only a fragment of its pathway.

reaction | equation | compartment | EC | gene rule | PMID
L-asparaginase | L-Asparagine + H2O <=> L-Aspartate + Ammonium | cytosol | 3.5.1.1 | EF1163 or EF1158 | -
alanine racemase | L-Alanine <=> D-Alanine | cytosol | 5.1.1.1 | EF0849 | -
L-alanine transaminase | 2-Oxoglutarate + L-Alanine <=> L-Glutamate + Pyruvate | cytosol | 2.6.1.2 | EF1314 | -

Genes: EF1163, EF1158, EF0849, EF1314